Phospholipid Biosynthesis CL(10:0/12:0/10:0/12:0) (SMP0554763)

Organism: Roseburia inulinivorans DSM 16841
Category: Metabolite Pathway / Metabolic
Propagated by homology from SMP0001761

Summary
Phospholipids are membrane components in E. coli. The major phospholipids of E. coli are phosphatidylethanolamine, phosphatidylglycerol, and cardiolipin. All phospholipids contain sn-glycerol-3-phosphate esterified with fatty acids at the sn-1 and sn-2 positions. The reaction starts from a glycerone phosphate (dihydroxyacetone phosphate) produced in glycolysis. The glycerone phosphate is transformed into an sn-glycerol 3-phosphate (glycerol 3 phosphate) by NADPH-driven glycerol-3-phosphate dehydrogenase. sn-Glycerol 3-phosphate is transformed to a 1-acyl-sn-glycerol 3-phosphate (lysophosphatidic acid). This can be achieved by an sn-glycerol-3-phosphate acyltransferase that interacts either with a long-chain acyl-CoA or with an acyl-[acp]. The 1-acyl-sn-glycerol 3-phosphate is transformed into a 1,2-diacyl-sn-glycerol 3-phosphate (phosphatidic acid) through a 1-acylglycerol-3-phosphate O-acyltransferase. This compound is then converted into a CPD-diacylglycerol through a CTP phosphatidate cytididyltransferase. CPD-diacylglycerol can be transformed either into an L-1-phosphatidylserine or an L-1-phosphatidylglycerol-phosphate through a phosphatidylserine synthase or a phosphatidylglycerophosphate synthase, respectively. The L-1-phosphatidylserine transforms into L-1-phosphatidylethanolamine through a phosphatidylserine decarboxylase. On the other hand, L-1-phosphatidylglycerol-phosphate gets transformed into an L-1-phosphatidyl-glycerol through a phosphatidylglycerophosphatase. These 2 products combine to produce a cardiolipin and an ethanolamine. The L-1 phosphatidyl-glycerol can also interact with cardiolipin synthase resulting in a glycerol and a cardiolipin.